Organism: Bos taurus
Category: Metabolite Pathway / Metabolic
Propagated by homology from SMP0032532

Summary:
A triglyceride (TG, triacylglycerol, TAG, or triacylglyceride) is an ester derived from glycerol and three fatty acids. Triglycerides are the main constituents of body fat in humans and other animals, as well as vegetable fat. They are also present in the blood to enable the bidirectional transference of adipose fat and blood glucose from the liver, and are a major component of human skin oils (Wikipedia). De novo biosynthesis of triglycerides is also known as the phosphatidic acid pathway, and it is mainly associated with the liver and adipose tissue. All membrane-localized enzymes are coloured dark green in the image. First, dihydroxyacetone phosphate (or glycerone phosphate) from glycolysis is used by the cytosolic enzyme glycerol-3-phosphate dehydrogenase [NAD(+)] to synthesize sn-glycerol 3-phosphate. Second, the mitochondrial outer membrane enzyme glycerol-3-phosphate acyltransferase esterifies an acyl-group to the sn-1 position of sn-glycerol 3-phosphate to form 1-acyl-sn-glycerol 3-phosphate (lysophosphatidic acid or LPA). The next three steps are localized to the endoplasmic reticulum membrane. The enzyme 1-acyl-sn-glycerol-3-phosphate acyltransferase converts LPA into phosphatidic acid (1,2-diacyl-sn-glycerol 3-phosphate) by esterifying an acyl-group to the sn-2 position of the glycerol backbone. Next, magnesium-dependent phosphatidate phosphatase catalyzes the conversion of phosphatidic acid into diacylglycerol. Last, the enzyme diacylglycerol O-acyltransferase synthesizes triacylglycerol from diacylglycerol and a fatty acyl-CoA.

Proteins:
Glycerol-3-phosphate dehydrogenase [NAD(+)], cytoplasmic (GPD1, Q5EA88); Dihydroxyacetone phosphate acyltransferase (GNPAT, A4IF87); Lipin 1 (LPIN1, E1BPE8); Diacylglycerol O-acyltransferase 1 (DGAT1, Q8MK44); 1-acyl-sn-glycerol-3-phosphate acyltransferase alpha (AGPAT1, Q95JH2)

Metabolites:
Coenzyme A; DG(14:1(9Z)/16:1(9Z)/0:0); Dihomo-gamma-Linolenoyl-CoA; Dihydroxyacetone phosphate; Glycerol 3-phosphate; Hydrogen Ion; LPA(14:1(9Z)/0:0); Myristoleoyl-CoA; NAD; NADH; PA(14:1(9Z)/16:1(9Z)); Palmitoleyl-CoA; Phosphate; TG(14:1(9Z)/16:1(9Z)/20:3(8Z,11Z,14Z)); Water

Reactions and transport:
1. NADH + Dihydroxyacetone phosphate + Hydrogen Ion => NAD + Glycerol 3-phosphate; catalysed by Glycerol-3-phosphate dehydrogenase [NAD(+)], cytoplasmic (GPD1)
2. Myristoleoyl-CoA + Glycerol 3-phosphate => Coenzyme A + LPA(14:1(9Z)/0:0); catalysed by Dihydroxyacetone phosphate acyltransferase (GNPAT)
3. Transport: LPA(14:1(9Z)/0:0) [Mitochondrial Outer Membrane] => LPA(14:1(9Z)/0:0) [Endoplasmic Reticulum Membrane]
4. LPA(14:1(9Z)/0:0) + Palmitoleyl-CoA => Coenzyme A + PA(14:1(9Z)/16:1(9Z)); catalysed by 1-acyl-sn-glycerol-3-phosphate acyltransferase alpha (AGPAT1)
5. PA(14:1(9Z)/16:1(9Z)) + Water => Phosphate + DG(14:1(9Z)/16:1(9Z)/0:0); catalysed by Lipin 1 (LPIN1)
6. Dihomo-gamma-Linolenoyl-CoA + DG(14:1(9Z)/16:1(9Z)/0:0) => Coenzyme A + TG(14:1(9Z)/16:1(9Z)/20:3(8Z,11Z,14Z)); catalysed by Diacylglycerol O-acyltransferase 1 (DGAT1)

Linked pathways:
Glycolysis via Dihydroxyacetone phosphate

References:
PMID 8944226, PMID 16305752, PMID 11860120, PMID 19393038, PMID 11827942, PMID 12077321

Pathway: De Novo Triacylglycerol Biosynthesis TG(14:1(9Z)/16:1(9Z)/20:3(8Z,11Z,14Z)) (SMP0073180, PW074196)